iYL1228 strain model KP9723: Membrane Lipid Metabolism
Organism: Klebsiella pneumoniae strain KP9723
41 reactions and 16 genes.

- FAD + Stearoyl-CoA (n-C18:0CoA) <=> FADH2 + Trans-Octadec-2-enoyl-CoA in the cytosol. Acyl-CoA dehydrogenase (octadecanoyl-CoA), encoded by fadE.
- (S)-3-Hydroxyoctadecanoyl-CoA <=> H2O + Trans-Octadec-2-enoyl-CoA in the cytosol. 3-hydroxyacyl-CoA dehydratase (3-hydroxyoctadecanoyl-CoA) (EC 4.2.1.134, 4.2.1.17), encoded by fadB or yfcX.
- (S)-3-Hydroxybutanoyl-CoA <=> Crotonoyl-CoA + H2O in the cytosol. 3-hydroxyacyl-CoA dehydratase (3-hydroxybutanoyl-CoA) (EC 4.2.1.150, 4.2.1.17, 4.2.1.55), encoded by yfcX or fadB.
- Butanoyl-CoA + FAD <=> Crotonoyl-CoA + FADH2 in the cytosol. Acyl-CoA dehydrogenase (butanoyl-CoA) (EC 1.3.3.6, 1.3.8.1, 1.3.8.7), encoded by fadE.
- (S)-3-Hydroxyhexanoyl-CoA <=> H2O + Trans-Hex-2-enoyl-CoA in the cytosol. 3-hydroxyacyl-CoA dehydratase (3-hydroxyhexanoyl-CoA) (EC 4.2.1.17, 4.2.1.74), encoded by yfcX or fadB.
- FAD + Hexanoyl-CoA (n-C6:0CoA) <=> FADH2 + Trans-Hex-2-enoyl-CoA in the cytosol. Acyl-CoA dehydrogenase (hexanoyl-CoA) (EC 1.3.99.3), encoded by fadE.
- (S)-3-Hydroxyoctanoyl-CoA <=> H2O + Trans-Oct-2-enoyl-CoA in the cytosol. 3-hydroxyacyl-CoA dehydratase (3-hydroxyoctanoyl-CoA) (EC 4.2.1.17, 4.2.1.74), encoded by yfcX or fadB.
- FAD + Octanoyl-CoA (n-C8:0CoA) <=> FADH2 + Trans-Oct-2-enoyl-CoA in the cytosol. Acyl-CoA dehydrogenase (octanoyl-CoA) (EC 1.3.3.6, 1.3.8.7, 1.3.8.8), encoded by fadE.
- (S)-3-Hydroxydecanoyl-CoA <=> Trans-Dec-2-enoyl-CoA + H2O in the cytosol. 3-hydroxyacyl-CoA dehydratase (3-hydroxydecanoyl-CoA) (EC 4.2.1.17, 4.2.1.74), encoded by fadB or yfcX.
- Decanoyl-CoA (n-C10:0CoA) + FAD <=> Trans-Dec-2-enoyl-CoA + FADH2 in the cytosol. Acyl-CoA dehydrogenase (decanoyl-CoA) (EC 1.3.99.3), encoded by fadE.
- (S)-3-Hydroxydodecanoyl-CoA <=> Trans-Dodec-2-enoyl-CoA + H2O in the cytosol. 3-hydroxyacyl-CoA dehydratase (3-hydroxydodecanoyl-CoA) (EC 4.2.1.17, 4.2.1.74), encoded by fadB or yfcX.
- Dodecanoyl-CoA (n-C12:0CoA) + FAD <=> Trans-Dodec-2-enoyl-CoA + FADH2 in the cytosol. Acyl-CoA dehydrogenase (dodecanoyl-CoA) (EC 1.3.3.6, 1.3.8.7, 1.3.8.8), encoded by fadE.
- (S)-3-Hydroxytetradecanoyl-CoA <=> H2O + Trans-Tetradec-2-enoyl-CoA in the cytosol. 3-hydroxyacyl-CoA dehydratase (3-hydroxytetradecanoyl-CoA) (EC 4.2.1.17, 4.2.1.74), encoded by fadB or yfcX.
- FAD + Tetradecanoyl-CoA (n-C14:0CoA) <=> FADH2 + Trans-Tetradec-2-enoyl-CoA in the cytosol. Acyl-CoA dehydrogenase (tetradecanoyl-CoA) (EC 1.3.3.6, 1.3.8.7, 1.3.8.8), encoded by fadE.
- (S)-3-Hydroxyhexadecanoyl-CoA <=> H2O + Trans-Hexadec-2-enoyl-CoA in the cytosol. 3-hydroxyacyl-CoA dehydratase (3-hydroxyhexadecanoyl-CoA) (EC 4.2.1.17, 4.2.1.74), encoded by fadB or yfcX.
- FAD + Palmitoyl-CoA (n-C16:0CoA) <=> FADH2 + Trans-Hexadec-2-enoyl-CoA in the cytosol. Acyl-CoA dehydrogenase (hexadecanoyl-CoA) (EC 1.3.3.6, 1.3.8.7, 1.3.8.8), encoded by fadE.
- (S)-3-Hydroxybutanoyl-CoA + NAD+ => Acetoacetyl-CoA + H+ + NADH in the cytosol. 3-hydroxyacyl-CoA dehydrogenase (acetoacetyl-CoA) (EC 1.1.1.35), encoded by yfcX or fadB.
- Acetoacetyl-CoA + CoA => 2 Acetyl-CoA in the cytosol. 3-ketoacyl-CoA thiolase (EC 2.3.1.9), encoded by yfcY or fadA.
- Acetyl-CoA + ATP C10H12N5O13P3 + Bicarbonate => ADP C10H12N5O10P2 + H+ + Malonyl CoA C24H33N7O19P3S + Phosphate in the cytosol. Acetyl-CoA carboxylase (EC 6.4.1.2), encoded by accD and accC and accA and accB.
- Acyl carrier protein + Malonyl CoA C24H33N7O19P3S <=> CoA + Malonyl-[acyl-carrier protein] in the cytosol. Malonyl-CoA-ACP transacylase (EC 2.3.1.-, 2.3.1.0, 2.3.1.39), encoded by acpP and fabD.
- Acetyl-ACP + H+ + Malonyl-[acyl-carrier protein] => Acyl carrier protein + Acetoacetyl-ACP + CO2 in the cytosol. Beta-ketoacyl-ACP synthase (EC 2.3.1.-, 2.3.1.179, 2.3.1.180), encoded by fabF or fabB.
- Acyl carrier protein + Acetyl-CoA <=> Acetyl-ACP + CoA in the cytosol. Acetyl-CoA ACP transacylase (EC 2.3.1.-, 2.3.1.179, 2.3.1.180), encoded by acpP and fabH.
- Acetyl-CoA + H+ + Malonyl-[acyl-carrier protein] => Acetoacetyl-ACP + CO2 + CoA in the cytosol. Beta-ketoacyl-ACP synthase (2) (EC 2.3.1.180), encoded by fabH.
- H+ + Malonyl-[acyl-carrier protein] => Acetyl-ACP + CO2 in the cytosol. Malonyl-ACP decarboxylase (EC 2.3.1, 4.1.1.87), encoded by fabB or (KPN_01561 and KPN_01560).
- (S)-3-Hydroxyhexanoyl-CoA + NAD+ => 3-Oxohexanoyl-CoA + H+ + NADH in the cytosol. 3-hydroxyacyl-CoA dehydrogenase (3-oxohexanoyl-CoA) (EC 1.1.1.211, 1.1.1.35), encoded by yfcX or fadB.
- 3-Oxohexanoyl-CoA + CoA => Acetyl-CoA + Butanoyl-CoA in the cytosol. Acetyl-CoA C-acyltransferase (butanoyl-CoA) (r) (EC 2.3.1.16, 2.3.1.9), encoded by fadA or yfcY.
- (S)-3-Hydroxyoctanoyl-CoA + NAD+ => 3-Oxooctanoyl-CoA + H+ + NADH in the cytosol. 3-hydroxyacyl-CoA dehydrogenase (3-oxooctanoyl-CoA) (EC 1.1.1.211, 1.1.1.35), encoded by fadB or yfcX.
- 3-Oxooctanoyl-CoA + CoA => Acetyl-CoA + Hexanoyl-CoA (n-C6:0CoA) in the cytosol. Acetyl-CoA C-acyltransferase (hexanoyl-CoA) (r) (EC 2.3.1.9), encoded by fadA or yfcY.
- (S)-3-Hydroxydecanoyl-CoA + NAD+ => 3-Oxodecanoyl-CoA + H+ + NADH in the cytosol. 3-hydroxyacyl-CoA dehydrogenase (3-oxodecanoyl-CoA) (EC 1.1.1.211, 1.1.1.35), encoded by fadB or yfcX.
- 3-Oxodecanoyl-CoA + CoA => Acetyl-CoA + Octanoyl-CoA (n-C8:0CoA) in the cytosol. Acetyl-CoA C-acyltransferase (octanoyl-CoA) (r) (EC 2.3.1.16, 2.3.1.9), encoded by yfcY or fadA.
- (S)-3-Hydroxydodecanoyl-CoA + NAD+ => 3-Oxododecanoyl-CoA + H+ + NADH in the cytosol. 3-hydroxyacyl-CoA dehydrogenase (3-oxododecanoyl-CoA) (EC 1.1.1.211, 1.1.1.35), encoded by fadB or yfcX.
- 3-Oxododecanoyl-CoA + CoA => Acetyl-CoA + Decanoyl-CoA (n-C10:0CoA) in the cytosol. Acetyl-CoA C-acyltransferase (decanoyl-CoA) (r) (EC 2.3.1.9), encoded by fadA or yfcY.
- (S)-3-Hydroxytetradecanoyl-CoA + NAD+ => 3-Oxotetradecanoyl-CoA + H+ + NADH in the cytosol. 3-hydroxyacyl-CoA dehydrogenase (3-oxotetradecanoyl-CoA) (EC 1.1.1.211, 1.1.1.35), encoded by fadB or yfcX.
- 3-Oxotetradecanoyl-CoA + CoA => Acetyl-CoA + Dodecanoyl-CoA (n-C12:0CoA) in the cytosol. Acetyl-CoA C-acyltransferase (dodecanoyl-CoA) (r) (EC 2.3.1.16, 2.3.1.9), encoded by yfcY or fadA.
- (S)-3-Hydroxyhexadecanoyl-CoA + NAD+ => 3-Oxohexadecanoyl-CoA + H+ + NADH in the cytosol. 3-hydroxyacyl-CoA dehydrogenase (3-oxohexadecanoyl-CoA) (EC 1.1.1.211, 1.1.1.35), encoded by yfcX or fadB.
- 3-Oxohexadecanoyl-CoA + CoA => Acetyl-CoA + Tetradecanoyl-CoA (n-C14:0CoA) in the cytosol. Acetyl-CoA C-acyltransferase (tetradecanoyl-CoA) (r) (EC 2.3.1.155, 2.3.1.16, 2.3.1.9), encoded by yfcY or fadA.
- (S)-3-Hydroxyoctadecanoyl-CoA + NAD+ => 3-Oxooctadecanoyl-CoA + H+ + NADH in the cytosol. 3-hydroxyacyl-CoA dehydrogenase (3-oxooctadecanoyl-CoA) (EC 1.1.1.35), encoded by fadB or yfcX.
- 3-Oxooctadecanoyl-CoA + CoA => Acetyl-CoA + Palmitoyl-CoA (n-C16:0CoA) in the cytosol. Acetyl-CoA acyltransferase (hexadecanoyl-CoA), (r), encoded by fadA or yfcY.
- Hexadecenoyl-CoA (n-C16:1CoA) => Trans-Hexadec-2-enoyl-CoA in the cytosol. 3-cis-2-trans-enoyl-CoA isomerase (EC 5.3.3.8), encoded by fadB.
- Octadecenoyl-CoA (n-C18:1CoA) => Trans-Octadec-2-enoyl-CoA in the cytosol. 3-cis-2-trans-enoyl-CoA isomerase (EC 5.3.3.8), encoded by fadB.
- Tetradecenoyl-CoA (n-C14:1CoA) => Trans-Tetradec-2-enoyl-CoA in the cytosol. 3-cis-2-trans-enoyl-CoA isomerase (EC 5.3.3.8), encoded by fadB.